Path2Models BMID000000140850: Aflatoxin biosynthesis
Organism: Sulfolobus islandicus (strain L.D.8.5 / Lassen #2)
1 reaction and 3 genes.
The model assigns no subsystems; reactions are grouped by the KEGG pathway of their KEGG reaction, so a group may be only a fragment of its pathway. Arrows are two-way because the pipeline did not curate directions.

reaction | equation | compartment | EC | gene rule | PMID
Acetyl-CoA:carbon-dioxide ligase (ADP-forming) | H(+) + malonyl-CoA(5-) + ADP + phosphate ⇌ acetyl-CoA(4-) + ATP + bicarbonate | intracellular | 6.4.1.2 | LD85_0258 or LD85_0259 or LD85_0260 | -

Genes: LD85_0258, LD85_0259, LD85_0260